One subsystem of blankName (saracardoso/Metabolic_Models), a genome-scale metabolic model of Homo sapiens: 169 reactions and 205 genes (part 1 of 2).

1. MAR01084, EC 2.3.2.2
   H+ + leukotriene C4 → 5-L-gamma-glutamyl + LTD4  (extracellular)
   Genes: GGT5 or GGT1 or GGTLC2 or GGT7 or GGT2P or GGTLC1 or GGT6
   Evidence: PMID 6122208 Closed in the default model.

2. MAR01085, EC 3.4.13.19
   H2O + LTD4 → glycine + leukotriene E4  (extracellular)
   Genes: DPEP1 or DPEP3 or DPEP2
   Evidence: PMID 3563417, 6293969 Closed in the default model.

3. MAR01088, EC 2.3.1.-
   CoA + H+ + N-acetyl-LTE4 ⇌ acetyl-CoA + leukotriene E4  (cytosol)
   Genes: ZDHHC6 or HHAT or LPCAT2 or NAT14 or SH3GLB1 or ZDHHC8 or PNPLA3 or NAA10 or PORCN or ZDHHC15 or PLA2G15 or ZDHHC2 or YKT6 or NAT9 or NAA40 or LPCAT3 or NAA50 or NAA60 or LPGAT1 or MBOAT7 or PLAAT2 or NAT10 or ZDHHC4 or ESCO1 or MBOAT2 or NAT8 or LIPT1 or LPCAT1 or ZDHHC7 or ZDHHC5 or ZDHHC1 or ZDHHC12 or ZDHHC3 or ZDHHC19 or NAT16 or ZDHHC16 or ESCO2 or MBOAT1 or LCLAT1 or NAA20 or ZDHHC24 or ZDHHC14 or ZDHHC21 or LPCAT4 or ZDHHC13 or ZDHHC22 or MBOAT4 or ZDHHC20 or DGAT2L6 or ZDHHC23 or SATL1 or ZDHHC17 or ZDHHC9 or ZDHHC11 or GLYATL3 or ZDHHC18 or ZDHHC11B or NAA80
   Evidence: PMID 9870464, 9755286, 10833489, 9526099

4. MAR01087
   H+ + leukotriene E4 → 11-trans-LTE4  (cytosol)

5. MAR01091, EC 2.3.1.-
   CoA + H+ + N-acetyl-LTE4 ⇌ acetyl-CoA + leukotriene E4  (nucleus)
   Genes: ZDHHC6 or HHAT or LPCAT2 or NAT14 or SH3GLB1 or ZDHHC8 or PNPLA3 or NAA10 or PORCN or ZDHHC15 or PLA2G15 or ZDHHC2 or YKT6 or NAT9 or NAA40 or LPCAT3 or NAA50 or NAA60 or LPGAT1 or MBOAT7 or PLAAT2 or NAT10 or ZDHHC4 or ESCO1 or MBOAT2 or NAT8 or LIPT1 or LPCAT1 or ZDHHC7 or ZDHHC5 or ZDHHC1 or ZDHHC12 or ZDHHC3 or ZDHHC19 or NAT16 or ZDHHC16 or ESCO2 or MBOAT1 or LCLAT1 or NAA20 or ZDHHC24 or ZDHHC14 or ZDHHC21 or LPCAT4 or ZDHHC13 or ZDHHC22 or MBOAT4 or ZDHHC20 or DGAT2L6 or ZDHHC23 or SATL1 or ZDHHC17 or ZDHHC9 or ZDHHC11 or GLYATL3 or ZDHHC18 or ZDHHC11B or NAA80
   Evidence: PMID 9870464, 9755286, 10833489, 9526099

6. MAR01093, EC 1.13.11.31, 1.13.11.34
   5,6-epoxytetraene + H2O + NADP+ ⇌ H+ + leukotriene A4 + NADPH + O2  (cytosol)
   Genes: ALOX5 or ALOX12
   Evidence: PMID 10224163, 9870464, 11323741

7. MAR01080, EC 3.3.2.6, 3.4.11.6
   H2O + leukotriene A4 → leukotriene B4  (cytosol)
   Genes: LTA4H or RNPEP
   Evidence: PMID 6490615, 2995393

8. MAR01100, EC 1.1.1.184
   leukotriene B4 + NAD+ → 12-keto-LTB4 + H+ + NADH  (cytosol)
   Genes: DHRS4 or CBR1 or CBR3
   Evidence: PMID 9862787, 11368003, 9799565

9. MAR01107, EC 1.14.13.30
   12-keto-LTB4 + H+ + NADPH + O2 → 12-oxo-20-hydroxy-LTB4 + H2O + NADP+  (cytosol)
   Genes: CYP4F11 or CYP4F22 or CYP4F2 or CYP4F8 or CYP4F3
   Evidence: PMID 9799565, 9862787, 11368003

10. MAR01109, EC 1.14.13.30
   12-oxo-20-hydroxy-LTB4 + H+ + NADPH + O2 → 12-oxo-20-dihydroxy-LTB4 + H2O + NADP+  (cytosol)
   Genes: CYP4F11 or CYP4F22 or CYP4F2 or CYP4F8 or CYP4F3
   Evidence: PMID 9799565, 9862787, 11368003

11. MAR01111, EC 1.14.13.30
   12-oxo-20-dihydroxy-LTB4 + H+ + NADPH + O2 → 12-oxo-20-trihydroxy-LTB4 + H2O + NADP+  (cytosol)
   Genes: CYP4F11 or CYP4F22 or CYP4F2 or CYP4F8 or CYP4F3
   Evidence: PMID 9799565, 9862787, 11368003

12. MAR01114
   12-oxo-20-carboxy-LTB4 + H+ + H2O ⇌ 12-oxo-20-trihydroxy-LTB4  (cytosol)
   Evidence: PMID 9799565, 9862787, 11368003

13. MAR01113
   12,20-dioxo-LTB4 + H2O ⇌ 12-oxo-20-dihydroxy-LTB4  (cytosol)
   Evidence: PMID 9799565, 9862787, 11368003

14. MAR01119, EC 2.5.1.18
   12-keto-LTB4 + GSH ⇌ 12-oxo-c-LTB3  (cytosol)
   Genes: MGST1 or GSTO2 or GSTP1 or MGST2 or GSTT2 or GSTZ1 or GSTT2B or GSTM1 or GSTM5 or GSTM3 or MGST3 or PTGES or GSTO1 or HPGDS or GSTM4 or GSTA4 or GSTA3 or GSTA5 or GSTK1 or GSTM2 or GSTA1 or GSTA2
   Evidence: PMID 8244977

15. MAR01123, EC 1.1.1.184
   10,11-dihydro-12R-hydroxy-LTC4 + NADP+ ⇌ 12-oxo-c-LTB3 + H+ + NADPH  (cytosol)
   Genes: DHRS4 or CBR1 or CBR3
   Evidence: PMID 8244977

16. MAR01228, EC 1.3.1.-
   12-keto-LTB4 + H+ + NADH → 10,11-dihydro-12-oxo-LTB4 + NAD+  (cytosol)
   Genes: PTGR1 or HSD17B12 or TECRL
   Evidence: PMID 9862787, 8244977

17. MAR01231, EC 1.1.1.184
   10,11-dihydro-12-oxo-LTB4 + H+ + NADPH → 10,11-dihydro-LTB4 + NADP+  (cytosol)
   Genes: DHRS4 or CBR1 or CBR3
   Evidence: PMID 9862787, 8244977

18. MAR01234, EC 1.14.13.30
   10,11-dihydro-LTB4 + H+ + NADPH + O2 → 20-OH-10,11-dihydro-LTB4 + H2O + NADP+  (cytosol)
   Genes: CYP4F11 or CYP4F22 or CYP4F2 or CYP4F8 or CYP4F3
   Evidence: PMID 9862787, 8244977 Closed in the default model.

19. MAR01236, EC 1.14.13.30
   20-OH-10,11-dihydro-LTB4 + H+ + NADPH + O2 → 10,11-dihydro-20-dihydroxy-LTB4 + H2O + NADP+  (cytosol)
   Genes: CYP4F11 or CYP4F22 or CYP4F2 or CYP4F8 or CYP4F3
   Evidence: PMID 9862787, 8244977 Closed in the default model.

20. MAR01238, EC 1.14.13.30
   10,11-dihydro-20-dihydroxy-LTB4 + H+ + NADPH + O2 → 10,11-dihydro-20-trihydroxy-LTB4 + H2O + NADP+  (cytosol)
   Genes: CYP4F11 or CYP4F22 or CYP4F2 or CYP4F8 or CYP4F3
   Evidence: PMID 9862787, 8244977 Closed in the default model.

21. MAR01241
   10,11-dihydro-20-trihydroxy-LTB4 → 20-COOH-10,11-dihydro-LTB4 + H+ + H2O  (cytosol) Closed in the default model.

22. MAR01244, EC 1.1.1.184
   20-COOH-10,11-dihydro-LTB4 + NADP+ → 20-COOH-LTB4 + H+ + NADPH  (cytosol)
   Genes: DHRS4 or CBR1 or CBR3
   Evidence: PMID 9862787, 8847485 Closed in the default model.

23. MAR01132, EC 1.2.1.3
   20-COOH-LTB4 + 2 H+ + NADH ⇌ 20-oxo-LTB4 + H2O + NAD+  (cytosol)
   Genes: ALDH3A2 or ALDH2 or ALDH1B1 or ALDH9A1 or ALDH7A1
   Evidence: PMID 9799565, 9862787, 11368003

24. MAR01129, EC 1.1.1.1
   20-OH-LTB4 + NAD+ ⇌ 20-oxo-LTB4 + H+ + NADH  (cytosol)
   Genes: ADHFE1 or ADH6 or ADH1A or ADH7 or ADH1B or ADH5 or ADH4 or ADH1C
   Evidence: PMID 9862787, 11368003, 9799565

25. MAR01248, EC 6.2.1.3
   20-COOH-LTB4 + ATP + CoA → 20-CoA-20-oxo-LTB4 + AMP + PPi  (cytosol)
   Genes: ACSL4 or ACSBG1 or ACSL3 or ACSBG2 or SLC27A2 or ACSL1 or ACSL6 or ACSL5 or MEIKIN
   Evidence: PMID 9784915 Closed in the default model.

26. MAR01263, EC 6.2.1.3
   10,11-dihydro-LTB4-CoA + AMP + PPi ⇌ 10,11-dihydro-LTB4 + ATP + CoA  (cytosol)
   Genes: ACSL4 or ACSBG1 or ACSL3 or ACSBG2 or SLC27A2 or ACSL1 or ACSL6 or ACSL5 or MEIKIN
   Evidence: PMID 9784915

27. MAR01126, EC 1.14.13.30
   H+ + leukotriene B4 + NADPH + O2 → 20-OH-LTB4 + H2O + NADP+  (cytosol)
   Genes: CYP4F11 or CYP4F22 or CYP4F2 or CYP4F8 or CYP4F3

28. MAR01137, EC 1.14.13.30
   20-OH-LTB4 + H+ + NADPH + O2 → 20-dihydroxy-LTB4 + H2O + NADP+  (cytosol)
   Genes: CYP4F11 or CYP4F22 or CYP4F2 or CYP4F8 or CYP4F3
   Evidence: PMID 9799565, 9862787, 11368003

29. MAR01139, EC 1.14.13.30
   20-dihydroxy-LTB4 + H+ + NADPH + O2 → 20-trihydroxy-LTB4 + H2O + NADP+  (cytosol)
   Genes: CYP4F11 or CYP4F22 or CYP4F2 or CYP4F8 or CYP4F3
   Evidence: PMID 9799565, 9862787, 11368003

30. MAR01081, EC 4.4.1.20
   GSH + leukotriene A4 → leukotriene C4  (cytosol)
   Genes: LTC4S
   Evidence: PMID 8052639, 7937884 Closed in the default model.

31. MAR04796, EC 2.3.2.2
   H2O + leukotriene C4 → glutamate + LTD4  (cytosol)
   Genes: GGT5 or GGT1 or GGTLC2 or GGT7 or GGT2P or GGT6 or GGTLC3
   Evidence: PMID 1968061 Closed in the default model.

32. MAR01092
   H2O + leukotriene A4 → 12-epi-LTB4  (cytosol)

33. MAR01096, EC 1.13.11.31, 1.13.11.34
   H+ + leukotriene A4 + NADPH + O2 → 5,6-epoxytetraene + H2O + NADP+  (nucleus)
   Genes: ALOX5 or ALOX12
   Evidence: PMID 10224163, 9870464, 11323741 Closed in the default model.

34. MAR01098, EC 1.1.1.-
   13,14-dihydro-15-oxo-lipoxin A4 + NADP+ ⇌ 15-oxo-lipoxin A4 + H+ + NADPH  (cytosol)
   Genes: HSD17B14 or HSD3B7 or DHRS2 or HTATIP2 or RDH10 or MDH1B or RDH12 or CBR4 or CTBP1 or RDH13 or BDH2 or HSD11B1L or SDR9C7 or SDR16C5 or HSD11B2 or SDR42E2 or SDR42E1 or WWOX or AKR1C1 or ADH5 or AKR1B10 or HSD17B11 or AKR1C4 or HSD17B8 or AKR1B15 or RDH14
   Evidence: PMID 10837478

35. MAR01097, EC 1.1.1.141
   15-oxo-lipoxin A4 + H+ + NADH ⇌ lipoxin A4 + NAD+  (cytosol)
   Genes: HPGD

36. MAR01099, EC 1.1.1.141
   13,14-dihydro-15-oxo-lipoxin A4 + H+ + NADPH ⇌ 13,14-dihydro-lipoxin A4 + NADP+  (cytosol)
   Genes: HPGD

37. MAR01101, EC 1.1.1.184
   leukotriene B4 + NAD+ → 12-keto-LTB4 + H+ + NADH  (mitochondria)
   Genes: DHRS4 or CBR1 or CBR3
   Evidence: PMID 9862787, 11368003, 9799565 Closed in the default model.

38. MAR01120, EC 2.5.1.18
   12-keto-LTB4 + GSH ⇌ 12-oxo-c-LTB3  (mitochondria)
   Genes: MGST1 or GSTO2 or GSTP1 or MGST2 or GSTT2 or GSTZ1 or GSTT2B or GSTM1 or GSTM5 or GSTM3 or MGST3 or PTGES or GSTO1 or HPGDS or GSTM4 or GSTA4 or GSTA3 or GSTA5 or GSTK1 or GSTM2 or GSTA1 or GSTA2
   Evidence: PMID 8244977

39. MAR01124, EC 1.1.1.184
   10,11-dihydro-12R-hydroxy-LTC4 + NADP+ ⇌ 12-oxo-c-LTB3 + H+ + NADPH  (mitochondria)
   Genes: DHRS4 or CBR1 or CBR3
   Evidence: PMID 8244977

40. MAR01229, EC 1.3.1.-
   12-keto-LTB4 + H+ + NADH → 10,11-dihydro-12-oxo-LTB4 + NAD+  (mitochondria)
   Genes: PTGR1 or HSD17B12 or TECRL
   Evidence: PMID 9862787, 8244977 Closed in the default model.

41. MAR01232, EC 1.1.1.184
   10,11-dihydro-12-oxo-LTB4 + H+ + NADPH → 10,11-dihydro-LTB4 + NADP+  (mitochondria)
   Genes: DHRS4 or CBR1 or CBR3
   Evidence: PMID 9862787, 8244977 Closed in the default model.

42. MAR01102, EC 1.1.1.184
   leukotriene B4 + NADP+ → 12-keto-LTB4 + H+ + NADPH  (mitochondria)
   Genes: DHRS4 or CBR1 or CBR3
   Evidence: PMID 7929234, 1326548

43. MAR01103, EC 1.1.1.184
   leukotriene B4 + NAD+ → 12-keto-LTB4 + H+ + NADH  (endoplasmic reticulum)
   Genes: DHRS4 or CBR1 or CBR3
   Evidence: PMID 9862787, 11368003, 9799565

44. MAR01108, EC 1.14.13.30
   12-keto-LTB4 + H+ + NADPH + O2 → 12-oxo-20-hydroxy-LTB4 + H2O + NADP+  (endoplasmic reticulum)
   Genes: CYP4F11 or CYP4F22 or CYP4F2 or CYP4F8 or CYP4F3
   Evidence: PMID 9799565, 9862787, 11368003

45. MAR01110, EC 1.14.13.30
   12-oxo-20-hydroxy-LTB4 + H+ + NADPH + O2 → 12-oxo-20-dihydroxy-LTB4 + H2O + NADP+  (endoplasmic reticulum)
   Genes: CYP4F11 or CYP4F22 or CYP4F2 or CYP4F8 or CYP4F3
   Evidence: PMID 9799565, 9862787, 11368003

46. MAR01112, EC 1.14.13.30
   12-oxo-20-dihydroxy-LTB4 + H+ + NADPH + O2 → 12-oxo-20-trihydroxy-LTB4 + H2O + NADP+  (endoplasmic reticulum)
   Genes: CYP4F11 or CYP4F22 or CYP4F2 or CYP4F8 or CYP4F3
   Evidence: PMID 9799565, 9862787, 11368003

47. MAR01115
   12-oxo-20-carboxy-LTB4 + H+ + H2O ⇌ 12-oxo-20-trihydroxy-LTB4  (endoplasmic reticulum)
   Evidence: PMID 9799565, 9862787, 11368003

48. MAR01121, EC 2.5.1.18
   12-keto-LTB4 + GSH ⇌ 12-oxo-c-LTB3  (endoplasmic reticulum)
   Genes: MGST1 or GSTO2 or GSTP1 or MGST2 or GSTT2 or GSTZ1 or GSTT2B or GSTM1 or GSTM5 or GSTM3 or MGST3 or PTGES or GSTO1 or HPGDS or GSTM4 or GSTA4 or GSTA3 or GSTA5 or GSTK1 or GSTM2 or GSTA1 or GSTA2
   Evidence: PMID 8244977

49. MAR01105, EC 1.1.1.184
   leukotriene B4 + NADP+ → 12-keto-LTB4 + H+ + NADPH  (peroxisome)
   Genes: DHRS4 or CBR1 or CBR3
   Evidence: PMID 7929234, 1326548

50. MAR01122, EC 2.5.1.18
   12-keto-LTB4 + GSH ⇌ 12-oxo-c-LTB3  (peroxisome)
   Genes: MGST1 or GSTO2 or GSTP1 or MGST2 or GSTT2 or GSTZ1 or GSTT2B or GSTM1 or GSTM5 or GSTM3 or MGST3 or PTGES or GSTO1 or HPGDS or GSTM4 or GSTA4 or GSTA3 or GSTA5 or GSTK1 or GSTM2 or GSTA1 or GSTA2
   Evidence: PMID 8244977

51. MAR01125, EC 1.1.1.184
   10,11-dihydro-12R-hydroxy-LTC4 + NADP+ ⇌ 12-oxo-c-LTB3 + H+ + NADPH  (peroxisome)
   Genes: DHRS4 or CBR1 or CBR3
   Evidence: PMID 8244977

52. MAR01230, EC 1.3.1.-
   12-keto-LTB4 + H+ + NADH → 10,11-dihydro-12-oxo-LTB4 + NAD+  (peroxisome)
   Genes: PTGR1 or HSD17B12 or TECRL
   Evidence: PMID 9862787, 8244977

53. MAR01233, EC 1.1.1.184
   10,11-dihydro-12-oxo-LTB4 + H+ + NADPH → 10,11-dihydro-LTB4 + NADP+  (peroxisome)
   Genes: DHRS4 or CBR1 or CBR3
   Evidence: PMID 9862787, 8244977 Closed in the default model.

54. MAR01282, EC 1.1.1.184
   10,11-dihydro-12-epi-LTB4 + NADP+ ⇌ 10,11-dihydro-12-oxo-LTB4 + H+ + NADPH  (peroxisome)
   Genes: DHRS4 or CBR1 or CBR3

55. MAR01106, EC 1.1.1.184
   leukotriene B4 + NAD+ → 12-keto-LTB4 + H+ + NADH  (peroxisome)
   Genes: DHRS4 or CBR1 or CBR3
   Evidence: PMID 9862787, 11368003, 9799565 Closed in the default model.

56. MAR01116, EC 1.1.1.184
   12-oxo-10,11-dihydro-20-COOH-LTB4 + NADP+ ⇌ 12-oxo-20-carboxy-LTB4 + H+ + NADPH  (cytosol)
   Genes: DHRS4 or CBR1 or CBR3
   Evidence: PMID 8244977, 9862787

57. MAR01117, EC 1.1.1.184
   12-oxo-10,11-dihydro-20-COOH-LTB4 + NADP+ ⇌ 12-oxo-20-carboxy-LTB4 + H+ + NADPH  (endoplasmic reticulum)
   Genes: DHRS4 or CBR1 or CBR3
   Evidence: PMID 8244977, 9862787

58. MAR01127, EC 1.14.13.30
   H+ + leukotriene B4 + NADPH + O2 → 20-OH-LTB4 + H2O + NADP+  (mitochondria)
   Genes: CYP4F11 or CYP4F22 or CYP4F2 or CYP4F8 or CYP4F3

59. MAR01130, EC 1.1.1.1
   20-OH-LTB4 + NAD+ ⇌ 20-oxo-LTB4 + H+ + NADH  (mitochondria)
   Genes: ADHFE1 or ADH6 or ADH1A or ADH7 or ADH1B or ADH5 or ADH4 or ADH1C
   Evidence: PMID 9862787, 11368003, 9799565

60. MAR01133, EC 1.2.1.3
   20-COOH-LTB4 + 2 H+ + NADH ⇌ 20-oxo-LTB4 + H2O + NAD+  (mitochondria)
   Genes: ALDH3A2 or ALDH2 or ALDH1B1 or ALDH9A1 or ALDH7A1
   Evidence: PMID 9799565, 9862787, 11368003

61. MAR01128, EC 1.14.13.30
   H+ + leukotriene B4 + NADPH + O2 → 20-OH-LTB4 + H2O + NADP+  (endoplasmic reticulum)
   Genes: CYP4F11 or CYP4F22 or CYP4F2 or CYP4F8 or CYP4F3 Closed in the default model.

62. MAR01131, EC 1.1.1.1
   20-OH-LTB4 + NAD+ → 20-oxo-LTB4 + H+ + NADH  (endoplasmic reticulum)
   Genes: ADHFE1 or ADH6 or ADH1A or ADH7 or ADH1B or ADH5 or ADH4 or ADH1C
   Evidence: PMID 9862787, 11368003, 9799565 Closed in the default model.

63. MAR01138, EC 1.14.13.30
   20-OH-LTB4 + H+ + NADPH + O2 → 20-dihydroxy-LTB4 + H2O + NADP+  (endoplasmic reticulum)
   Genes: CYP4F11 or CYP4F22 or CYP4F2 or CYP4F8 or CYP4F3
   Evidence: PMID 9799565, 9862787, 11368003 Closed in the default model.

64. MAR01136
   20-dihydroxy-LTB4 → 20-oxo-LTB4 + H2O  (endoplasmic reticulum)
   Evidence: PMID 9799565, 9862787, 11368003 Closed in the default model.

65. MAR01140, EC 1.14.13.30
   20-dihydroxy-LTB4 + H+ + NADPH + O2 → 20-trihydroxy-LTB4 + H2O + NADP+  (endoplasmic reticulum)
   Genes: CYP4F11 or CYP4F22 or CYP4F2 or CYP4F8 or CYP4F3
   Evidence: PMID 9799565, 9862787, 11368003 Closed in the default model.

66. MAR01134, EC 1.2.1.3
   20-COOH-LTB4 + 2 H+ + NADH → 20-oxo-LTB4 + H2O + NAD+  (endoplasmic reticulum)
   Genes: ALDH3A2 or ALDH2 or ALDH1B1 or ALDH9A1 or ALDH7A1
   Evidence: PMID 9799565, 9862787, 11368003 Closed in the default model.

67. MAR01142
   20-COOH-LTB4 + H+ + H2O → 20-trihydroxy-LTB4  (endoplasmic reticulum)
   Evidence: PMID 9799565, 9862787, 11368003 Closed in the default model.

68. MAR01146, EC 1.1.1.184
   5-oxo-6-trans-LTB4 + H+ + NADPH ⇌ 6-trans-LTB4 + NADP+  (cytosol)
   Genes: DHRS4 or CBR1 or CBR3
   Evidence: PMID 9694844

69. MAR01147, EC 1.1.1.184
   5-oxo-6-trans-LTB4 + H+ + NADPH ⇌ 6-trans-LTB4 + NADP+  (mitochondria)
   Genes: DHRS4 or CBR1 or CBR3
   Evidence: PMID 9694844

70. MAR01148, EC 1.1.1.184
   5-oxo-6-trans-LTB4 + H+ + NADPH ⇌ 6-trans-LTB4 + NADP+  (peroxisome)
   Genes: DHRS4 or CBR1 or CBR3
   Evidence: PMID 9694844

71. MAR01149
   5-oxo-6-trans-LTB4 + H+ + NADPH ⇌ 6,7-dihydro-5-oxo-LTB4 + NADP+  (cytosol)
   Genes: CYP3A43 or CYP2D6 or CYP3A5 or CYP2C18 or CYP2E1 or CYP2J2 or CYP19A1 or CYP1B1 or CYP2C9 or CYP2C8 or CYP1A1 or CYP1A2 or CYP4B1 or CYP2U1 or CYP3A4 or CYP3A7 or CYP2S1 or CYP4F11 or CYP4Z1 or CYP4F12 or CYP4X1 or CYP4F8 or CYP2B6 or CYP2F1 or CYP2A13 or CYP2A7 or CYP2A6 or CYP3A7-CYP3A51P

72. MAR01153, EC 1.14.14.1
   6,7-dihydro-5-oxo-LTB4 + H+ + NADPH ⇌ 6,7-dihydro-LTB4 + NADP+  (cytosol)
   Genes: CYP3A43 or CYP2D6 or CYP3A5 or CYP2C18 or CYP2E1 or CYP2J2 or CYP19A1 or CYP1B1 or CYP2C9 or CYP2C8 or CYP1A1 or CYP1A2 or CYP4B1 or CYP2U1 or CYP3A4 or CYP3A7 or CYP2C19 or CYP2S1 or CYP4F11 or CYP4Z1 or CYP4F12 or CYP4X1 or CYP4F8 or CYP2B6 or CYP2F1 or CYP2A13 or CYP2A7 or CYP2A6 or CYP3A7-CYP3A51P
   Evidence: PMID 9694844

73. MAR01157, EC 6.2.1.3
   5-oxo-12(R)-hydroxy-eicosa-(8E,10E,14Z)-trienoyl-CoA + AMP + PPi ⇌ 6,7-dihydro-5-oxo-LTB4 + ATP + CoA  (cytosol)
   Genes: ACSL4 or ACSBG1 or ACSL3 or ACSBG2 or SLC27A2 or ACSL1 or ACSL6 or ACSL5 or MEIKIN
   Evidence: PMID 9784915

74. MAR01150
   5-oxo-6-trans-LTB4 + H+ + NADPH ⇌ 6,7-dihydro-5-oxo-LTB4 + NADP+  (mitochondria)
   Genes: CYP3A43 or CYP2D6 or CYP3A5 or CYP2C18 or CYP2E1 or CYP2J2 or CYP19A1 or CYP1B1 or CYP2C9 or CYP2C8 or CYP1A1 or CYP1A2 or CYP4B1 or CYP2U1 or CYP3A4 or CYP3A7 or CYP2S1 or CYP4F11 or CYP4Z1 or CYP4F12 or CYP4X1 or CYP4F8 or CYP2B6 or CYP2F1 or CYP2A13 or CYP2A7 or CYP2A6 or CYP3A7-CYP3A51P

75. MAR01154, EC 1.14.14.1
   6,7-dihydro-5-oxo-LTB4 + H+ + NADPH ⇌ 6,7-dihydro-LTB4 + NADP+  (mitochondria)
   Genes: CYP3A43 or CYP2D6 or CYP3A5 or CYP2C18 or CYP2E1 or CYP2J2 or CYP19A1 or CYP1B1 or CYP2C9 or CYP2C8 or CYP1A1 or CYP1A2 or CYP4B1 or CYP2U1 or CYP3A4 or CYP3A7 or CYP2C19 or CYP2S1 or CYP4F11 or CYP4Z1 or CYP4F12 or CYP4X1 or CYP4F8 or CYP2B6 or CYP2F1 or CYP2A13 or CYP2A7 or CYP2A6 or CYP3A7-CYP3A51P
   Evidence: PMID 9694844

76. MAR01151
   5-oxo-6-trans-LTB4 + H+ + NADPH ⇌ 6,7-dihydro-5-oxo-LTB4 + NADP+  (endoplasmic reticulum)
   Genes: CYP3A43 or CYP2D6 or CYP3A5 or CYP2C18 or CYP2E1 or CYP2J2 or CYP19A1 or CYP1B1 or CYP2C9 or CYP2C8 or CYP1A1 or CYP1A2 or CYP4B1 or CYP2U1 or CYP3A4 or CYP3A7 or CYP2S1 or CYP4F11 or CYP4Z1 or CYP4F12 or CYP4X1 or CYP4F8 or CYP2B6 or CYP2F1 or CYP2A13 or CYP2A7 or CYP2A6 or CYP3A7-CYP3A51P

77. MAR01155, EC 1.14.14.1
   6,7-dihydro-5-oxo-LTB4 + H+ + NADPH ⇌ 6,7-dihydro-LTB4 + NADP+  (endoplasmic reticulum)
   Genes: CYP3A43 or CYP2D6 or CYP3A5 or CYP2C18 or CYP2E1 or CYP2J2 or CYP19A1 or CYP1B1 or CYP2C9 or CYP2C8 or CYP1A1 or CYP1A2 or CYP4B1 or CYP2U1 or CYP3A4 or CYP3A7 or CYP2C19 or CYP2S1 or CYP4F11 or CYP4Z1 or CYP4F12 or CYP4X1 or CYP4F8 or CYP2B6 or CYP2F1 or CYP2A13 or CYP2A7 or CYP2A6 or CYP3A7-CYP3A51P
   Evidence: PMID 9694844

78. MAR01152
   5-oxo-6-trans-LTB4 + H+ + NADPH ⇌ 6,7-dihydro-5-oxo-LTB4 + NADP+  (peroxisome)
   Genes: CYP3A43 or CYP2D6 or CYP3A5 or CYP2C18 or CYP2E1 or CYP2J2 or CYP19A1 or CYP1B1 or CYP2C9 or CYP2C8 or CYP1A1 or CYP1A2 or CYP4B1 or CYP2U1 or CYP3A4 or CYP3A7 or CYP2S1 or CYP4F11 or CYP4Z1 or CYP4F12 or CYP4X1 or CYP4F8 or CYP2B6 or CYP2F1 or CYP2A13 or CYP2A7 or CYP2A6 or CYP3A7-CYP3A51P

79. MAR01156, EC 1.14.14.1
   6,7-dihydro-5-oxo-LTB4 + H+ + NADPH ⇌ 6,7-dihydro-LTB4 + NADP+  (peroxisome)
   Genes: CYP3A43 or CYP2D6 or CYP3A5 or CYP2C18 or CYP2E1 or CYP2J2 or CYP19A1 or CYP1B1 or CYP2C9 or CYP2C8 or CYP1A1 or CYP1A2 or CYP4B1 or CYP2U1 or CYP3A4 or CYP3A7 or CYP2C19 or CYP2S1 or CYP4F11 or CYP4Z1 or CYP4F12 or CYP4X1 or CYP4F8 or CYP2B6 or CYP2F1 or CYP2A13 or CYP2A7 or CYP2A6 or CYP3A7-CYP3A51P
   Evidence: PMID 9694844

80. MAR01158, EC 6.2.1.3
   5-oxo-12(R)-hydroxy-eicosa-(8E,10E,14Z)-trienoyl-CoA + AMP + PPi → 6,7-dihydro-5-oxo-LTB4 + ATP + CoA  (mitochondria)
   Genes: ACSL4 or ACSBG1 or ACSL3 or ACSBG2 or SLC27A2 or ACSL1 or ACSL6 or ACSL5 or MEIKIN
   Evidence: PMID 9784915 Closed in the default model.

81. MAR01159, EC 6.2.1.3
   5-oxo-12(R)-hydroxy-eicosa-(8E,10E,14Z)-trienoyl-CoA + AMP + PPi → 6,7-dihydro-5-oxo-LTB4 + ATP + CoA  (endoplasmic reticulum)
   Genes: ACSL4 or ACSBG1 or ACSL3 or ACSBG2 or SLC27A2 or ACSL1 or ACSL6 or ACSL5 or MEIKIN
   Evidence: PMID 9784915 Closed in the default model.

82. MAR01160, EC 6.2.1.3
   5-oxo-12(R)-hydroxy-eicosa-(8E,10E,14Z)-trienoyl-CoA + AMP + PPi → 6,7-dihydro-5-oxo-LTB4 + ATP + CoA  (peroxisome)
   Genes: ACSL4 or ACSBG1 or ACSL3 or ACSBG2 or SLC27A2 or ACSL1 or ACSL6 or ACSL5 or MEIKIN
   Evidence: PMID 9784915 Closed in the default model.

83. MAR01161, EC 1.3.3.6
   5-oxo-12(R)-hydroxy-eicosa-(8E,10E,14Z)-trienoyl-CoA + O2 → 5-oxo-12(R)-hydroxy-eicosa-(2E,8E,10E,14Z)-tetraenoyl-CoA + H2O2  (mitochondria)
   Genes: ACOX3 or ACOX1
   Evidence: PMID 7649996 Closed in the default model.

Subsystem: Leukotriene metabolism